One subsystem of SRR9205537.asm1 (Gibbons-Lab/2021_microbiome_course_data), a genome-scale metabolic model of an organism or community that the file does not name: 3 reactions and 3 genes.
The model file names no subsystems; reactions are grouped by the subsystem or pathway that their identifiers have in BiGG, VMH, KEGG or MetaCyc, so a group may be only a fragment of its pathway.

1. CAt6
   Calcium [cytosol] + Sodium [extracellular space] <-> Calcium [extracellular space] + Sodium [cytosol]
   Genes: k141_5_58

2. GALt2_3
   Beta D-Galactose [extracellular space] + H+ [extracellular space] -> Beta D-Galactose [cytosol] + H+ [cytosol]

3. NAt6
   H+ [extracellular space] + Sodium [extracellular space] -> H+ [cytosol] + Sodium [cytosol]
   Genes: k141_40_14 or k141_49_26

Subsystem: Secondary transporters